Cardiolipin Biosynthesis CL(10:0/16:1(11Z)/16:1(9Z)/22:1(9Z)) (SMP0004556, PW005354)

Organism: Saccharomyces cerevisiae
Category: Metabolite Pathway / Metabolic

Summary:
The biosynthesis of cardiolipin (CL) begins in the endoplasmic reticulum. Glycerone phosphate interacts with an NADPH resulting in the release of NADP and glycerol 3-phosphate. Glycerol 3-phosphate reacts with glycerol-3-phosphate O-acyltransferase resulting in the release of 1-acyl-sn-glycerol 3-phosphate (lysophosphatidic acid or LysoPA). The resulting compound reacts with an acyl-CoA via lysophosphatidate acyltransferase, resulting in the release of a phosphatidic acid (PA or 1,2-diacyl-sn-glycerol 3-phosphate). Phosphatidic acid is transported to the mitochondrial outer membrane. Once in, it gets transported into the mitochondrial inner membrane. The phosphatidic acid reacts with cytidine triphosphate through a phosphatidate cytidyltransferase resulting in the release of a CDP-diacylglycerol (CDP-DG). The resulting compound reacts with a glycerol 3-phosphate through a CDP-diacylglycerol-glycerol-3-phosphate 3-phosphatidyltransferase resulting in the release of cytidine monophosphate and phosphatidylglycerophosphate (PGP). PGP reacts with phosphatidylglycerophosphatase GEP4 resulting in the release of phosphatidylglycerol (PG). PG reacts with a CDP-DG through a cardiolipin synthase resulting in the release of CL and cytidine monophosphate. Cardiolipin remodelling begins with the removal of an acyl chain to form 1-monolysocardiolipin (1-MLCL) via the lipase Cld1p. This is followed by the enzyme Taz1p transferring an acyl chain from a phospholipid (e.g. phosphatidylcholine) to reform cardiolipin.

Proteins:
Glycerol-3-phosphate O-acyltransferase 2 (GPT2, P36148); Glycerol-3-phosphate O-acyltransferase 1 (SCT1, P32784); acyl-CoA:lyso-phospholipid acyltransferase (ALE1, Q08548); Probable 1-acyl-sn-glycerol-3-phosphate acyltransferase (SLC1, P33333); Lipase 4 (TGL4, P36165); Lysophosphatidic acid:oleoyl-CoA acyltransferase 1 (LOA1, Q06508); Lipase 5 (TGL5, Q12043); CDP-diacylglycerol--glycerol-3-phosphate 3-phosphatidyltransferase (PGS1, P25578); Phosphatidate cytidylyltransferase, mitochondrial (TAM41, P53230); Phosphatidylglycerophosphatase GEP4, mitochondrial (GEP4, P38812); Protein UPS1, mitochondrial (UPS1, Q05776); Mitochondrial distribution and morphology protein 34 (MDM34, P53083); Phosphatidate cytidylyltransferase (CDS1, P38221); Mitochondrial distribution and morphology protein 35 (MDM35, O60200); Maintenance of mitochondrial morphology protein 1 (MMM1, P41800); Mitochondrial distribution and morphology protein 10 (MDM10, P18409); Mitochondrial distribution and morphology protein 12 (MDM12, Q92328); Cardiolipin synthase (CMP-forming) (CRD1, Q07560); lipase Cldp1 (CENPK1137D_3078, N1P9W4); transacylase Taz1p (CENPK1137D_1833, N1NWI7)

Metabolites:
(2E)-Hexadecenoyl-CoA; 1-MLCL(0:0/16:0/16:0/16:0); 1-palmitoylglycerol 3-phosphate; 2-MLCL(16:0/16:0/16:0/0:0); CDP-DG(10:0/16:1(11Z)); CDP-DG(16:1(9Z)/22:1(9Z)); CL(10:0/16:1(11Z)/16:1(9Z)/22:1(9Z)); Coenzyme A; Cytidine monophosphate; Cytidine triphosphate; Glycerol 3-phosphate; Glycerone phosphate; Hydrogen Ion; NADP; NADPH; PA(10:0/16:1(11Z)); PG(16:0/16:0); PGP(16:0/16:0); Palmityl-CoA; Phosphate; Pyrophosphate; Water

Steps:
1. Hydrogen Ion + Glycerone phosphate + NADPH => NADP + Glycerol 3-phosphate
2. (2E)-Hexadecenoyl-CoA + Glycerol 3-phosphate => Coenzyme A + 1-palmitoylglycerol 3-phosphate; enzyme: Glycerol-3-phosphate O-acyltransferase (GPT2, SCT1)
3. Palmityl-CoA + 1-palmitoylglycerol 3-phosphate => Coenzyme A + PA(10:0/16:1(11Z)); enzyme: oleoyl-CoA: lysophosphatidate acyltransferase (LOA1, ALE1, TGL4, SLC1, TGL5)
4. Transport: PA(10:0/16:1(11Z)) [Endoplasmic Reticulum] => PA(10:0/16:1(11Z)) [Mitochondrial Outer Membrane]; transporter: ERMES COMPLEX (MMM1, MDM12, MDM10, MDM34)
5. Transport: PA(10:0/16:1(11Z)) [Mitochondrial Outer Membrane] => PA(10:0/16:1(11Z)) [Inner Membrane]; transporter: Ups1/Mdm35p heterodimer (UPS1, MDM35)
6. PA(10:0/16:1(11Z)) + Cytidine triphosphate + Hydrogen Ion => Pyrophosphate + CDP-DG(10:0/16:1(11Z)); enzyme: Phosphatidate cytidylyltransferase (CDS1, TAM41); EC 2.7.7.41
7. CDP-DG(10:0/16:1(11Z)) + Glycerol 3-phosphate => Cytidine monophosphate + PGP(16:0/16:0) + Hydrogen Ion; enzyme: CDP-diacylglycerol--glycerol-3-phosphate 3-phosphatidyltransferase (PGS1); EC 2.7.8.5
8. Water + PGP(16:0/16:0) => PG(16:0/16:0) + Phosphate; enzyme: Phosphatidylglycerophosphatase GEP4, mitochondrial (GEP4); EC 3.1.3.27
9. PG(16:0/16:0) + CDP-DG(16:1(9Z)/22:1(9Z)) => Cytidine monophosphate + CL(10:0/16:1(11Z)/16:1(9Z)/22:1(9Z)) + Hydrogen Ion; enzyme: Cardiolipin synthase (CMP-forming) (CRD1); EC 2.7.8.41
10. CL(10:0/16:1(11Z)/16:1(9Z)/22:1(9Z)) => CL(10:0/16:1(11Z)/16:1(9Z)/22:1(9Z)) (the change is not specified)
11. CL(10:0/16:1(11Z)/16:1(9Z)/22:1(9Z)) => 1-MLCL(0:0/16:0/16:0/16:0); enzyme: lipase Cldp1 (CENPK1137D_3078)
12. 1-MLCL(0:0/16:0/16:0/16:0) => 2-MLCL(16:0/16:0/16:0/0:0)
13. 2-MLCL(16:0/16:0/16:0/0:0) => 2-MLCL(16:0/16:0/16:0/0:0) (the change is not specified)
14. 2-MLCL(16:0/16:0/16:0/0:0) => CL(10:0/16:1(11Z)/16:1(9Z)/22:1(9Z)); enzyme: transacylase Taz1p (CENPK1137D_1833)

References:
PMID 8196651, PMID 7961476, PMID 15210723, PMID 7476212, PMID 8789261, PMID 9169874, PMID 11544256, PMID 8196765, PMID 24374639, PMID 7608137, PMID 1332308, PMID 8972579, PMID 8203164